MetaCyc:purine deoxyribonucleosides salvage in an organism or community that the file does not name
Subsystem of Model Exported from COBRA Toolbox (emilpaulitz/PCM), a genome-scale metabolic model of an organism or community that the file does not name. It holds 3 reactions and 4 genes.

reaction | equation | compartment | EC | gene rule | PMID
R01547: ATP:dAMP phosphotransferase | Adenosine 5-triphosphate + dAMP <-> Adenosine 5-diphosphate + dADP | chloroplast | 2.7.4.3 | LOC110883352 or lcl_NC_035434.2_prot_XP_022024206.1_2736 or lcl_NC_035445.2_prot_XP_022000764.1_1681 | -
R01137: ATP:dADP phosphotransferase | Adenosine 5-triphosphate + dADP -> Adenosine 5-diphosphate + dATP | chloroplast | 2.7.4.6 | LOC110915759 | -
R01857: ATP:dGDP phosphotransferase | Adenosine 5-triphosphate + H+, proton + dGDP -> Adenosine 5-diphosphate + dGTP | chloroplast | 2.7.4.6 | LOC110915759 | -

Genes: LOC110915759, LOC110883352, lcl_NC_035434.2_prot_XP_022024206.1_2736, lcl_NC_035445.2_prot_XP_022000764.1_1681